SRR9222464.asm1 (Gibbons-Lab/2021_microbiome_course_data): Transport, Outer Membrane Porin
Organism: an organism or community that the file does not name
76 reactions and 1 gene.
The model file names no subsystems; reactions are grouped by the subsystem or pathway that their identifiers have in BiGG, VMH, KEGG or MetaCyc, so a group may be only a fragment of its pathway.

reaction | equation | compartment | EC | gene rule | PMID
5DGLCNtex: 5-Dehydro-D-gluconate transport via diffusion (extracellular to periplasm) | 5-Dehydro-D-gluconate [extracellular space] <-> 5-Dehydro-D-gluconate [periplasm] | several | - | - | -
ABUTtex: 4-aminobutyrate transport via diffusion (extracellular to periplasm) | 4-Aminobutanoate [extracellular space] <-> 4-Aminobutanoate [periplasm] | several | - | - | -
ACGAtex: N-Acetyl-D-glucosamine transport via diffusion (extracellular to periplasm) | N-Acetyl-D-glucosamine [extracellular space] <-> N-Acetyl-D-glucosamine [periplasm] | several | - | - | -
ADEtex: Adenine transport via diffusion (extracellular to periplasm) | Adenine [extracellular space] <-> Adenine [periplasm] | several | - | - | -
ALAALAtex: D-alanyl-D-alanine (DalaDala) transport via diffusion (extracellular to periplasm) | D-Alanyl-D-alanine [extracellular space] <-> D-Alanyl-D-alanine [periplasm] | several | - | - | -
ALAtex: L-alanine transport via diffusion (extracellular to periplasm) | L-Alanine [extracellular space] <-> L-Alanine [periplasm] | several | - | - | -
ANHGMtex: GlcNAc-anhMurNAc transport via diffusion (extracellular to periplasm) | N-Acetyl-D-glucosamine(anhydrous)N-Acetylmuramic acid [extracellular space] <-> N-Acetyl-D-glucosamine(anhydrous)N-Acetylmuramic acid [periplasm] | several | - | - | -
ARBTtex: Arbutin transport via diffusion (extracellular to periplasm) | Arbutin [extracellular space] -> Arbutin [periplasm] | several | - | - | -
ARBtex: L-arabinose transport via diffusion (extracellular to periplasm) | L-Arabinose [extracellular space] <-> L-Arabinose [periplasm] | several | - | - | -
ARGtex: L-arginine transport via diffusion (extracellular to periplasm) | L-Arginine [extracellular space] <-> L-Arginine [periplasm] | several | - | - | -
ASNtex: L-asparagine transport via diffusion (extracellular to periplasm) | L-Asparagine [extracellular space] <-> L-Asparagine [periplasm] | several | - | - | -
CD2tex: Cadmium (Cd+2) transport via diffusion (extracellular to periplasm) | Cadmium [extracellular space] <-> Cadmium [periplasm] | several | - | - | -
CHTBStex: Chitobiose transport via diffusion (extracellular to periplasm) | N,N'-diacetylchitobiose [extracellular space] <-> N,N'-diacetylchitobiose [periplasm] | several | - | - | -
CLBtex: Cellobiose transport transport via diffusion extracellular to periplasm | Cellobiose [extracellular space] <-> Cellobiose [periplasm] | several | - | - | -
CLtex: Chloride (Cl-1) transport via diffusion (extracellular to periplasm) | Chloride [extracellular space] <-> Chloride [periplasm] | several | - | - | -
CMtex: Chloramphenicol transport via diffusion (extracellular to periplasm) | Chloramphenicol [extracellular space] <-> Chloramphenicol [periplasm] | several | - | - | -
CO2tex: CO2 transport via diffusion (extracellular to periplasm) | CO2 [extracellular space] <-> CO2 [periplasm] | several | - | none (spontaneous) | -
CRNtex: L-carnitine transport via diffusion (extracellular to periplasm) | L-Carnitine [extracellular space] <-> L-Carnitine [periplasm] | several | - | - | -
CYANtex: Cyanide transport via diffusion (extracellular to periplasm) | Hydrogen cyanide [extracellular space] <-> Hydrogen cyanide [periplasm] | several | - | - | -
DAPtex: 1,5-Diaminopentane transport via diffusion (extracellular to periplasm) | 1,5-Diaminopentane [extracellular space] <-> 1,5-Diaminopentane [periplasm] | several | - | - | -
FE2tex: Iron (II) transport via diffusion (extracellular to periplasm) | Fe2+ [extracellular space] <-> Fe2+ [periplasm] | several | - | k141_25_8 | -
FRULYStex: Fructoselysine transporter via diffusion (extracellular) | Fructoselysine [extracellular space] <-> Fructoselysine [periplasm] | several | - | - | -
G3PCtex: Glycero-3-phosphocholine transport via diffusion (extracellular to periplasm) | Sn-Glycero-3-phosphocholine [extracellular space] <-> Sn-Glycero-3-phosphocholine [periplasm] | several | - | - | -
G3PEtex: Glycero-3-phosphoethanolamine transport via diffusion (extracellular to periplasm) | Sn-Glycero-3-phosphoethanolamine [extracellular space] <-> Sn-Glycero-3-phosphoethanolamine [periplasm] | several | - | - | -
G3PItex: Glycero-3-phospho-1-inositol transport via diffusion (extracellular to periplasm) | Sn-Glycero-3-phospho-1-inositol [extracellular space] <-> Sn-Glycero-3-phospho-1-inositol [periplasm] | several | - | - | -
G3PStex: Glycerophosphserine transport via diffusion (extracellular to periplasm) | Glycerophosphoserine [extracellular space] <-> Glycerophosphoserine [periplasm] | several | - | - | -
GALBDtex: Beta D-galactose transport via diffusion (extracellular to periplasm) | Beta D-Galactose [extracellular space] <-> Beta D-Galactose [periplasm] | several | - | - | -
GALURtex: D-galacturonate transport via diffusion (extracellular to periplasm) | D-Galacturonate [extracellular space] <-> D-Galacturonate [periplasm] | several | - | - | -
GLCNtex: D-gluconate transport via diffusion (extracellular to periplasm) | D-Gluconate [extracellular space] <-> D-Gluconate [periplasm] | several | - | - | -
GLCURtex: D-glucuronat transport via diffusion (extracellular to periplasm) | D-Glucuronate [extracellular space] <-> D-Glucuronate [periplasm] | several | - | - | -
GLNtex: L-glutamine transport via diffusion (extracellular to periplasm) | L-Glutamine [extracellular space] <-> L-Glutamine [periplasm] | several | - | - | -
GLUtex: L-glutamate transport via diffusion (extracellular to periplasm) | L-Glutamate [extracellular space] <-> L-Glutamate [periplasm] | several | - | - | -
GLYtex: Glycine transport via diffusion (extracellular to periplasm) | Glycine [extracellular space] <-> Glycine [periplasm] | several | - | - | -
H2Otex: H2O transport via diffusion (extracellular to periplasm) | H2O [extracellular space] <-> H2O [periplasm] | several | - | none (spontaneous) | -
HIStex: L-histidine transport via diffusion (extracellular to periplasm) | L-Histidine [extracellular space] <-> L-Histidine [periplasm] | several | - | - | -
HXAtex: Hexanoate transport via diffusion (extracellular to periplasm) | Hexanoate (n-C6:0) [extracellular space] <-> Hexanoate (n-C6:0) [periplasm] | several | - | - | -
IDONtex: L-idonate transport via diffusion (extracellular to periplasm) | L-Idonate [extracellular space] <-> L-Idonate [periplasm] | several | - | - | -
ILEtex: L-isoleucine transport via diffusion (extracellular to periplasm) | L-Isoleucine [extracellular space] <-> L-Isoleucine [periplasm] | several | - | - | -
INDOLEtex: Indole transport via diffusion (extracellular to periplasm) | Indole [extracellular space] <-> Indole [periplasm] | several | - | - | -
LALALGLUtex: L-alanyl-L-glutamate transport via diffusion (extracellular to periplasm) | L-alanine-L-glutamate [extracellular space] <-> L-alanine-L-glutamate [periplasm] | several | - | - | -
LCTStex: Lactose transport via diffusion (extracellular to periplasm) | Lactose [extracellular space] <-> Lactose [periplasm] | several | - | - | -
LYStex: L-lysine transport via diffusion (extracellular to periplasm) | L-Lysine [extracellular space] <-> L-Lysine [periplasm] | several | - | - | -
MANGLYCtex: 2-O-alpha-mannosyl-D-glycerate transport via diffusion (extracellular to periplasm) | 2(alpha-D-Mannosyl)-D-glycerate [extracellular space] <-> 2(alpha-D-Mannosyl)-D-glycerate [periplasm] | several | - | - | -
MANtex: D-mannose transport via diffusion (extracellular to periplasm) | D-Mannose [extracellular space] <-> D-Mannose [periplasm] | several | - | - | -
MEOHtex: Methanol transport via diffusion (extracellular to periplasm) | Methanol [extracellular space] <-> Methanol [periplasm] | several | - | none (spontaneous) | -
METDtex: D-methionine transport via diffusion (extracellular to periplasm) | D-Methionine [extracellular space] <-> D-Methionine [periplasm] | several | - | - | -
METtex: L-methionine transport via diffusion (extracellular to periplasm) | L-Methionine [extracellular space] <-> L-Methionine [periplasm] | several | - | - | -
MG2tex: Magnesium (Mg+2) transport via diffusion (extracellular to periplasm) | Magnesium [extracellular space] <-> Magnesium [periplasm] | several | - | - | -
MNLtex: Mannitol transport via diffusion (extracellular to periplasm) | D-Mannitol [extracellular space] <-> D-Mannitol [periplasm] | several | - | - | -
NACtex: Nicotinic acid transport via diffusion (extracellular to periplasm) | Nicotinate [extracellular space] <-> Nicotinate [periplasm] | several | - | - | -
NH4tex: Ammonia transport via diffusion (extracellular to periplasm) | Ammonium [extracellular space] <-> Ammonium [periplasm] | several | - | none (spontaneous) | -
NO2tex: Nitrite transport via diffusion (extracellular to periplasm) | Nitrite [extracellular space] <-> Nitrite [periplasm] | several | - | - | -
NO3tex: Nitrate transport via diffusion (extracellular to periplasm) | Nitrate [extracellular space] <-> Nitrate [periplasm] | several | - | - | -
O2tex: Oxygen transport via diffusion (extracellular to periplasm) | O2 [extracellular space] <-> O2 [periplasm] | several | - | none (spontaneous) | -
ORNtex: Ornithine transport via diffusion (extracellular to periplasm) | Ornithine [extracellular space] <-> Ornithine [periplasm] | several | - | - | -
PACALDtex: Phenethylacetaldehyde transport via diffusion (extracellular to periplasm) | Phenylacetaldehyde [extracellular space] <-> Phenylacetaldehyde [periplasm] | several | - | - | -
PEAMNtex: Phenethylamine transport via diffusion (extracellular to periplasm) | Phenethylamine [extracellular space] <-> Phenethylamine [periplasm] | several | - | - | -
PPAtex: Propionate transport via diffusion | Propionate (n-C3:0) [extracellular space] <-> Propionate (n-C3:0) [periplasm] | several | - | - | -
PROtex: L-proline transport via diffusion (extracellular to periplasm) | L-Proline [extracellular space] <-> L-Proline [periplasm] | several | - | - | -
RAFFtex: Raffinose transport transport via diffusion extracellular to periplasm | Raffinose [extracellular space] <-> Raffinose [periplasm] | several | - | - | -
RIBtex: Ribose transport via diffusion (extracellular to periplasm) | D-Ribose [extracellular space] <-> D-Ribose [periplasm] | several | - | - | -
SELtex: Selenate transport via diffusion (extracellular to periplasm) | Selenate [extracellular space] <-> Selenate [periplasm] | several | - | - | -
SERtex: L-serine transport via diffusion (extracellular to periplasm) | L-Serine [extracellular space] <-> L-Serine [periplasm] | several | - | - | -
SLNTtex: Selenite transport via diffusion (extracellular to periplasm) | Selenite [extracellular space] <-> Selenite [periplasm] | several | - | - | -
SO4tex: Sulfate transport via diffusion (extracellular to periplasm) | Sulfate [extracellular space] <-> Sulfate [periplasm] | several | - | - | -
SUCRtex: Sucrose transport transport via diffusion (extracellular to periplasm) | Sucrose [extracellular space] <-> Sucrose [periplasm] | several | - | - | -
TAGtex: D Tagatose transport via diffusion extracellular to periplasm | D-Tagatose [extracellular space] <-> D-Tagatose [periplasm] | several | - | - | -
TCYNTtex: Thiocyanate transport via diffusion (extracellular to periplasm) | Thiocyanate [extracellular space] <-> Thiocyanate [periplasm] | several | - | - | -
TETtex: Tetrathionate transport via diffusion extracellular to periplasm | Tetrathionate [extracellular space] <-> Tetrathionate [periplasm] | several | - | - | -
THRtex: L-threonine transport via diffusion (extracellular to periplasm) | L-Threonine [extracellular space] <-> L-Threonine [periplasm] | several | - | - | -
TREtex: Trehalose transport via diffusion (extracellular to periplasm) | Trehalose [extracellular space] <-> Trehalose [periplasm] | several | - | - | -
TTRCYCtex: Tetracycline transport via diffusion (extracellular to periplasm) | Tetracycline [extracellular space] <-> Tetracycline [periplasm] | several | - | - | -
URAtex: Uracil transport via diffusion (extracellular to periplasm) | Uracil [extracellular space] <-> Uracil [periplasm] | several | - | - | -
VALtex: L-valine transport via diffusion (extracellular to periplasm) | L-Valine [extracellular space] <-> L-Valine [periplasm] | several | - | - | -
XANtex: Xanthine transport via diffusion (extracellular to periplasm) | Xanthine [extracellular space] <-> Xanthine [periplasm] | several | - | - | -
XYLtex: D-xylose transport via diffusion (extracellular to periplasm) | D-Xylose [extracellular space] <-> D-Xylose [periplasm] | several | - | - | -